A KEGG organism pathway
Organism: Methylobacterium sp. NMS14P (Prokaryotes > Bacteria > Alphaproteobacteria > Methylobacterium)
Genes are placed on KEGG's reference pathway by orthology. The organism may not use every step.
Only part of this genome's gene assignments is listed here.

## Reactions
- Methylphosphonate => alpha-D-Ribose 1-methylphosphonate 5-triphosphate. ATP + Methylphosphonate <=> alpha-D-Ribose 1-methylphosphonate 5-triphosphate + Adenine (R10185, EC 2.7.8.37). Catalysed by alpha-D-ribose 1-methylphosphonate 5-triphosphate synthase subunit PhnL: phnL (LOK46_20350); alpha-D-ribose 1-methylphosphonate 5-triphosphate synthase subunit PhnH: phnH (LOK46_20375); alpha-D-ribose 1-methylphosphonate 5-triphosphate synthase subunit PhnG: phnG (LOK46_20380).
- alpha-D-Ribose 1,2-cyclic phosphate 5-phosphate => D-Ribose 1,5-bisphosphate. alpha-D-Ribose 1,2-cyclic phosphate 5-phosphate + H2O <=> D-Ribose 1,5-bisphosphate (R10205, EC 3.1.4.55). Catalysed by phosphoribosyl 1,2-cyclic phosphate phosphodiesterase: LOK46_08145.

This pathway is Phosphonate and phosphinate metabolism - Methylobacterium sp. NMS14P.
KEGG pathway mens00440
Class: Metabolism > Metabolism of other amino acids
